2702.269 (emmamglass/bacterialvaginosis_interactions): Pyrimidine metabolism
Organism: Gardnerella vaginalis
34 reactions and 34 genes.
The model file names no subsystems; reactions are grouped by the subsystem or pathway that their identifiers have in BiGG, VMH, KEGG or MetaCyc, so a group may be only a fragment of its pathway.
Gene identifiers with a prefix, such as bla:BLA_0674, appear to be sequence matches in KEGG and can belong to other species.

- PPi + H+ + Orotidylic acid ⇌ PRPP + Orotate in the cytosol. OPRT (EC 2.4.2.10), encoded by bla:BLA_0674 or gvg:HMPREF0421_20753.
- Uracil + PRPP → PPi + H+ + UMP in the cytosol. UMP diphosphorylase (EC 2.4.2.9), encoded by gvg:HMPREF0421_20089.
- UMP + H2O → Uridine + Phosphate in the cytosol. Rxnqt-4150 (EC 3.1.3.5), encoded by bih:BIP78_1623.
- Phosphate + Uridine ⇌ Uracil + Ribose 1-phosphate in the cytosol. Uridine:Phosphate Alpha-D-Ribosyltransferase (EC 2.4.2.2, 2.4.2.3), encoded by psyt:DSAG12_03462.
- Phosphate + Deoxyuridine ⇌ Uracil + deoxyribose-1-phosphate in the cytosol. deoxyuridine:orthophosphate 2-deoxy-D-ribosyltransferase (EC 2.4.2.1, 2.4.2.23, 2.4.2.3), encoded by psyt:DSAG12_03462.
- Uridine + TTP ⇌ H+ + UMP + dTDP in the cytosol. dTTP:uridine 5'-phosphotransferase (EC 2.7.1.48), no gene assigned.
- ATP + H+ + UMP ⇌ ADP + UDP in the cytosol. Ump Kinase (EC 2.7.4.14, 2.7.4.22, 2.7.4.4), encoded by ske:Sked_19860 or gvg:HMPREF0421_20809.
- Uridine + dUTP ⇌ H+ + UMP + dUDP in the cytosol. dUTP:uridine 5'-phosphotransferase (EC 2.7.1.48), no gene assigned.
- UDP + trdrd ⇌ dUDP + H2O + trdox in the cytosol. 2'-Deoxyuridine 5'-diphosphate:oxidized-thioredoxin (EC 1.17.4.1), encoded by gvg:HMPREF0421_21332 or mev:Metev_0772 or gvg:HMPREF0421_21333.
- ATP + H+ + dUMP ⇌ ADP + dUDP in the cytosol. ATP:dUMP phosphotransferase (EC 2.7.4.4, 2.7.4.9), encoded by gvg:HMPREF0421_20269.
- NADPH + H+ + trdox ⇌ NADP + trdrd in the cytosol. Thioredoxin Reductase (Nadph) (EC 1.6.4.5, 1.8.1.9), encoded by tsm:ASU32_13775 or tvo:TVG1183005 or gvg:HMPREF0421_20118 or cmr:Cycma_1744.
- CDP + trdrd ⇌ dCDP + H2O + trdox in the cytosol. 2'-Deoxycytidine diphosphate:oxidized-thioredoxin 2'-oxidoreductase (EC 1.17.4.1), encoded by gvg:HMPREF0421_21332 or mev:Metev_0772 or gvg:HMPREF0421_21333.
- ATP + H+ + dCMP ⇌ ADP + dCDP in the cytosol. Cytidylate Kinase (EC 2.7.4.14, 2.7.4.25), encoded by ske:Sked_19860.
- ATP + H+ + dTMP ⇌ dTDP + ADP in the cytosol. Thymidylate Kinase (EC 2.7.4.12, 2.7.4.13, 2.7.4.9), encoded by gvg:HMPREF0421_20269.
- Chinone + S-Dihydroorotate ⇌ Quinol + Orotate in the cytosol. (S)-dihydroorotate:quinone oxidoreductase (EC 1.3.5.2), encoded by gvg:HMPREF0421_20395.
- NAD + S-Dihydroorotate ⇌ NADH + H+ + Orotate in the cytosol. (S)-Dihydroorotate:Nad+ Oxidoreductase (EC 1.3.1.14, 1.3.3.2), encoded by gvg:HMPREF0421_20752.
- dCMP + H2O → Deoxycytidine + Phosphate in the cytosol. 5'-Nucleotidase (Dcmp) (EC 3.1.3.-, 3.1.3.5), encoded by bih:BIP78_1623.
- CMP + H2O → Cytidine + Phosphate in the cytosol. Cytidine-5'-Monophosphate Phosphohydrolase (EC 3.1.3.5, 3.1.3.91), encoded by bih:BIP78_1623.
- H+ + Orotidylic acid → CO2 + UMP in the cytosol. ODCase (EC 4.1.1.23), encoded by gvg:HMPREF0421_20750 or gvg:HMPREF0421_20759.
- UppppU + H2O → UTP + H+ + UMP in the cytosol. P1,P4-Bis(5'-Uridyl)-Tetraphosphate Uridylohydrolase (EC 3.6.1.17), encoded by pas:Pars_2202.
- L-Glutamine + UTP + H2O + ATP → CTP + ADP + Phosphate + L-Glutamate + 2 H+ in the cytosol. CTP synthase (EC 6.3.4.2), encoded by gvg:HMPREF0421_21084.
- H2O + CTP + H+ ⇌ NH3 + UTP in the cytosol. CTP aminohydrolase (EC 3.5.4.13), encoded by gvg:HMPREF0421_20194.
- NH3 + ATP + UTP → ADP + Phosphate + CTP + 2 H+ in the cytosol. Utp:Ammonia Ligase (Adp-Forming) (EC 6.3.4.2), encoded by gvg:HMPREF0421_21084.
- dCTP + H2O + H+ ⇌ NH3 + dUTP in the cytosol. Dctp Deaminase (EC 3.5.4.13), encoded by gvg:HMPREF0421_20194.
- dUTP + H2O → PPi + 2 H+ + dUMP in the cytosol. Dutp Pyrophosphatase (EC 3.6.1.19, 3.6.1.23), encoded by hadh:FRZ61_49710 or gvg:HMPREF0421_20624 or cst:CLOST_0588 or gvg:HMPREF0421_20398.
- dUMP + H2O → Deoxyuridine + Phosphate in the cytosol. 5'-Nucleotidase (Dump) (EC 3.1.3.5), encoded by bih:BIP78_1623.
- 5-10-Methylenetetrahydrofolate + dUMP → dTMP + Dihydrofolate in the cytosol. 5,10-Methylenetetrahydrofolate:dUMP C-methyltransferase (EC 2.1.1.45), encoded by gvg:HMPREF0421_20547.
- dTMP + H2O → Thymidine + Phosphate in the cytosol. 5'-nucleotidase (dTMP) (EC 3.1.3.35, 3.1.3.5), encoded by bih:BIP78_1623.
- H2O + 2 ATP + L-Glutamine + H2CO3 → Carbamoylphosphate + 2 ADP + Phosphate + L-Glutamate + 2 H+ in the cytosol. CARBPSYN-RXN (EC 6.3.5.5), encoded by haxi:HAALTHF_04080n or gvg:HMPREF0421_20758 or gvg:HMPREF0421_20757.
- L-Aspartate + Carbamoylphosphate → Phosphate + H+ + N-Carbamoyl-L-aspartate in the cytosol. ASPCARBTRANS-RXN (EC 2.1.3.2), encoded by gvg:HMPREF0421_20748.
- N-Carbamoyl-L-aspartate + H+ ⇌ S-Dihydroorotate + H2O in the cytosol. Dihydroorotase (EC 3.5.2.3), encoded by gvg:HMPREF0421_20749.
- Pseudouridine + ATP ⇌ Pseudouridine 5'-phosphate + ADP + H+ in the cytosol. ATP:pseudouridine 5'-phosphotransferase (EC 2.7.1.83), encoded by gvg:HMPREF0421_21148.
- ATP + CMP + H+ ⇌ ADP + CDP in the cytosol. Cytidylate Kinase (EC 2.7.4.14, 2.7.4.25), encoded by ske:Sked_19860.
- H2O + CMP ⇌ Cytosine + alpha-D-Ribose 5-phosphate in the cytosol. Cytidine-5'-Monophosphate Phosphoribohydrolase (EC 3.2.2.10), encoded by prag:EKN56_03970.

Genes: bla:BLA_0674, gvg:HMPREF0421_20753, tsm:ASU32_13775, tvo:TVG1183005, gvg:HMPREF0421_20118, cmr:Cycma_1744, bih:BIP78_1623, gvg:HMPREF0421_20749, gvg:HMPREF0421_21084, gvg:HMPREF0421_20395, gvg:HMPREF0421_20750, gvg:HMPREF0421_20759, gvg:HMPREF0421_21332, mev:Metev_0772, gvg:HMPREF0421_21333, gvg:HMPREF0421_20269, pas:Pars_2202, hadh:FRZ61_49710, gvg:HMPREF0421_20624, cst:CLOST_0588, gvg:HMPREF0421_20398, gvg:HMPREF0421_20194, haxi:HAALTHF_04080n, gvg:HMPREF0421_20758, gvg:HMPREF0421_20757, gvg:HMPREF0421_21148, gvg:HMPREF0421_20748, ske:Sked_19860, gvg:HMPREF0421_20809, prag:EKN56_03970, psyt:DSAG12_03462, gvg:HMPREF0421_20547, gvg:HMPREF0421_20752, gvg:HMPREF0421_20089